A KEGG organism pathway
Organism: Francisella tularensis subsp. holarctica VT68 (Prokaryotes > Bacteria > other Gammaproteobacteria > Francisella)
The steps and any description are KEGG's general ones. This genome's genes are matched to them by orthology.

[Reaction sequence 1 (genes listed for only part of it)]
(1) Acetyl-CoA + Oxaloacetate <=> Citrate. Citrate + CoA <=> Acetyl-CoA + H2O + Oxaloacetate (R00351, EC 2.3.3.1). Catalysed by citrate synthase: gltA (CH67_58).
(2) Citrate <=> cis-Aconitate. Citrate <=> cis-Aconitate + H2O (R01325, EC 4.2.1.3). Catalysed by aconitate hydratase: acnA (CH67_40).
(3) cis-Aconitate <=> Isocitrate. Isocitrate <=> cis-Aconitate + H2O (R01900, EC 4.2.1.3). Catalysed by aconitate hydratase: acnA.
(4) Isocitrate => Glyoxylate. Reaction R00479. No gene is listed for this step.
(5) Acetyl-CoA + Glyoxylate => (S)-Malate. Reaction R00472 or R00473 then R10612. No gene is listed for this step.
(6) (S)-Malate <=> Oxaloacetate. (S)-Malate + NAD+ <=> Oxaloacetate + NADH + H+ (R00342, EC 1.1.1.37). Catalysed by malate dehydrogenase: mdh (CH67_1327).

[Further reactions]
2-Phosphoglycolate => Glycolate. 2-Phosphoglycolate + H2O <=> Glycolate + Orthophosphate (R01334, EC 3.1.3.18). Catalysed by phosphoglycolate phosphatase: CH67_1967.
Glycolate + Oxygen <=> Glyoxylate + Hydrogen peroxide (R00475, EC 1.1.3.15). Catalysed by glycolate dehydrogenase FAD-linked subunit: CH67_1122, CH67_1123.
Glycine => L-Serine. 5,10-Methylenetetrahydrofolate + Glycine + H2O <=> Tetrahydrofolate + L-Serine (R00945, EC 2.1.2.1). Catalysed by glycine hydroxymethyltransferase: CH67_1027.
Glycine => Ammonia. Glycine + Tetrahydrofolate + NAD+ <=> 5,10-Methylenetetrahydrofolate + Ammonia + CO2 + NADH + H+ (R01221, EC 1.4.1.27). Catalysed by glycine cleavage system P protein (glycine dehydrogenase) subunit 1: CH67_780; glycine cleavage system P protein (glycine dehydrogenase) subunit 2: CH67_781; dihydrolipoyl dehydrogenase: lpdA (CH67_597); glycine cleavage system T protein (aminomethyltransferase): gcvT (CH67_778); glycine cleavage system H protein: gcvH (CH67_779), gcvH (CH67_1802).
Formate <=> CO2. Formate + NAD+ <=> H+ + CO2 + NADH (R00519, EC 1.17.1.9). Catalysed by formate dehydrogenase: CH67_389.
Glycolate => Glyoxylate. Glycolate + Acceptor <=> Glyoxylate + Reduced acceptor (R00476, EC 1.1.99.14). Catalysed by glycolate dehydrogenase FAD-linked subunit: CH67_1122, CH67_1123.
L-Glutamate => L-Glutamine. ATP + L-Glutamate + Ammonia <=> ADP + Orthophosphate + L-Glutamine (R00253, EC 6.3.1.2). Catalysed by glutamine synthetase: CH67_171.
D-Glycerate => 2-Phospho-D-glycerate. D-Glycerate + ATP <=> 2-Phospho-D-glycerate + ADP (R08572, EC 2.7.1.165). Catalysed by glycerate 2-kinase: CH67_1855.
Acetate => Acetyl-CoA. ATP + Acetate + CoA <=> AMP + Diphosphate + Acetyl-CoA (R00235, EC 6.2.1.1). Catalysed by acetyl-CoA synthetase: CH67_1735.
N-Formylderivatives => Formate. 10-Formyltetrahydrofolate + H2O <=> Formate + Tetrahydrofolate (R00944, EC 3.5.1.10). Catalysed by formyltetrahydrofolate deformylase: purU (CH67_1915).

Name of this pathway: Glyoxylate and dicarboxylate metabolism - Francisella tularensis subsp. holarctica VT68
KEGG pathway ftv00630
Class: Metabolism > Carbohydrate metabolism

[Modules complete in this genome]
Glycine cleavage system (M00621)
